KBase model GCF_000253175.1: Alternate Carbon Metabolism
Organism: Yersinia enterocolitica subsp. palearctica Y11
7 reactions and 5 genes.
The model file names no subsystems; reactions are grouped by the subsystem or pathway that their identifiers have in BiGG, VMH, KEGG or MetaCyc, so a group may be only a fragment of its pathway.

1. Lactose galactohydrolase (rxn00816_c0), EC 3.2.1.108, 3.2.1.23
   H2O + LACT <-> D-Glucose + Galactose  (cytosol)
   Genes: Y11_RS06895

2. Amylomaltase (maltohexaose) (rxn08129_c0), EC 2.4.1.25
   Maltose + Maltohexaose <-> D-Glucose + Maltoheptaose  (cytosol)
   Genes: malQ [Y11_RS15105]

3. Maltodextrin phosphorylase (maltoheptaose) (rxn08943_c0)
   Phosphate + Maltoheptaose <-> Glucose-1-phosphate + Maltohexaose  (cytosol)
   Genes: malP [Y11_RS15100]

4. Maltodextrin phosphorylase (maltopentaose) (rxn08941_c0)
   Phosphate + Maltopentaose <-> Glucose-1-phosphate + Maltotetraose  (cytosol)
   Genes: malP [Y11_RS15100]

5. Maltodextrin phosphorylase (maltohexaose) (rxn08942_c0)
   Phosphate + Maltohexaose <-> Glucose-1-phosphate + Maltopentaose  (cytosol)
   Genes: malP [Y11_RS15100]

6. D-Mannitol-1-phosphate:NAD+ 5-oxidoreductase (rxn00546_c0), EC 1.1.1.17
   NAD + D-mannitol-1-phosphate <-> NADH + H+ + D-fructose-6-phosphate  (cytosol)
   Genes: Y11_RS14345

7. Arbutin 6-phosphate glucohydrolase (rxn08025_c0), EC 3.2.1.86
   H2O + Arbutin-6P <-> D-glucose-6-phosphate + Quinol  (cytosol)
   Genes: Y11_RS01345